Biosynthesis of secondary metabolites - Acinetobacter sp. A1-4-2
KEGG pathway acaz01110
Organism: Acinetobacter sp. A1-4-2 (Prokaryotes > Bacteria > other Gammaproteobacteria > Acinetobacter)
Projected from a reference pathway through KEGG orthologs, so not all of it need apply to this organism.
Only part of this genome's gene assignments is listed here.
Class: Pathway map

## Histidine biosynthesis, PRPP => histidine (module M00026, complete in this genome)
(1) 5-Phospho-alpha-D-ribose 1-diphosphate <=> 1-(5-Phospho-D-ribosyl)-ATP. 1-(5-Phospho-D-ribosyl)-ATP + Diphosphate <=> ATP + 5-Phospho-alpha-D-ribose 1-diphosphate (R01071, EC 2.4.2.17). Catalysed by ATP phosphoribosyltransferase: hisG (ABJ384_03050).
(2) 1-(5-Phospho-D-ribosyl)-ATP <=> Phosphoribosyl-AMP. Reaction R04035.
(3) Phosphoribosyl-AMP <=> 5-(5-Phospho-D-ribosylaminoformimino)-1-(5-phosphoribosyl)-imidazole-4-carboxamide. Phosphoribosyl-AMP + H2O <=> 5-(5-Phospho-D-ribosylaminoformimino)-1-(5-phosphoribosyl)-imidazole-4-carboxamide (R04037, EC 3.5.4.19). Catalysed by phosphoribosyl-AMP cyclohydrolase: hisI (ABJ384_14695).
(4) 5-(5-Phospho-D-ribosylaminoformimino)-1-(5-phosphoribosyl)-imidazole-4-carboxamide <=> N-(5'-Phospho-D-1'-ribulosylformimino)-5-amino-1-(5''-phospho-D-ribosyl)-4-imidazolecarboxamide. Reaction R04640.
(5) N-(5'-Phospho-D-1'-ribulosylformimino)-5-amino-1-(5''-phospho-D-ribosyl)-4-imidazolecarboxamide <=> D-erythro-1-(Imidazol-4-yl)glycerol 3-phosphate. N-(5'-Phospho-D-1'-ribulosylformimino)-5-amino-1-(5''-phospho-D-ribosyl)-4-imidazolecarboxamide + L-Glutamine <=> D-erythro-1-(Imidazol-4-yl)glycerol 3-phosphate + 1-(5'-Phosphoribosyl)-5-amino-4-imidazolecarboxamide + L-Glutamate (R04558, EC 4.3.2.10). Catalysed by imidazole glycerol-phosphate synthase subunit HisH: hisH (ABJ384_00985).
(6) D-erythro-1-(Imidazol-4-yl)glycerol 3-phosphate <=> 3-(Imidazol-4-yl)-2-oxopropyl phosphate. Reaction R03457.
(7) 3-(Imidazol-4-yl)-2-oxopropyl phosphate <=> L-Histidinol phosphate. L-Histidinol phosphate + 2-Oxoglutarate <=> 3-(Imidazol-4-yl)-2-oxopropyl phosphate + L-Glutamate (R03243, EC 2.6.1.9). Catalysed by histidinol-phosphate aminotransferase: hisC (ABJ384_03060), hisC (ABJ384_09135).
(8) L-Histidinol phosphate <=> L-Histidinol. Reaction R03013.
(9) L-Histidinol <=> L-Histidinal. L-Histidinol + NAD+ <=> L-Histidinal + NADH + H+ (R03012, EC 1.1.1.23). Catalysed by histidinol dehydrogenase: hisD (ABJ384_03055).
(10) L-Histidinal <=> L-Histidine. L-Histidinal + H2O + NAD+ <=> L-Histidine + NADH + H+ (R01163, EC 1.1.1.23). Catalysed by histidinol dehydrogenase: hisD.

## Leucine biosynthesis, 2-oxoisovalerate => 2-oxoisocaproate (module M00432, complete in this genome)
(1) 3-Methyl-2-oxobutanoic acid + Acetyl-CoA <=> alpha-Isopropylmalate. alpha-Isopropylmalate + CoA <=> Acetyl-CoA + 3-Methyl-2-oxobutanoic acid + H2O (R01213, EC 2.3.3.13). Catalysed by 2-isopropylmalate synthase: leuA (ABJ384_12230).
(2) alpha-Isopropylmalate <=> (2R,3S)-3-Isopropylmalate. alpha-Isopropylmalate <=> 2-Isopropylmaleate + H2O (R03968, EC 4.2.1.33). Catalysed by 3-isopropylmalate/(R)-2-methylmalate dehydratase small subunit: leuD (ABJ384_12790). Then: (2R,3S)-3-Isopropylmalate <=> 2-Isopropylmaleate + H2O (R04001, EC 4.2.1.33). Catalysed by 3-isopropylmalate/(R)-2-methylmalate dehydratase small subunit: leuD.
(3) (2R,3S)-3-Isopropylmalate => 4-Methyl-2-oxopentanoate. (2R,3S)-3-Isopropylmalate + NAD+ <=> (2S)-2-Isopropyl-3-oxosuccinate + NADH + H+ (R04426, EC 1.1.1.85). Catalysed by 3-isopropylmalate dehydrogenase: leuB (ABJ384_12780). Then: 4-Methyl-2-oxopentanoate + CO2 <=> (2S)-2-Isopropyl-3-oxosuccinate (R01652). Non-enzymatic.

## Tryptophan biosynthesis, chorismate => tryptophan (module M00023, complete in this genome)
(1) Chorismate <=> Anthranilate. Chorismate + Ammonia <=> Anthranilate + Pyruvate + H2O (R00985, EC 4.1.3.27). Catalysed by anthranilate synthase component I: trpE (ABJ384_01160). Alternatively: Chorismate + L-Glutamine <=> Anthranilate + Pyruvate + L-Glutamate (R00986, EC 4.1.3.27). Catalysed by anthranilate synthase component I: trpE.
(2) Anthranilate <=> N-(5-Phospho-D-ribosyl)anthranilate. Reaction R01073.
(3) N-(5-Phospho-D-ribosyl)anthranilate <=> 1-(2-Carboxyphenylamino)-1-deoxy-D-ribulose 5-phosphate. Reaction R03509.
(4) 1-(2-Carboxyphenylamino)-1-deoxy-D-ribulose 5-phosphate <=> Indoleglycerol phosphate. Reaction R03508.
(5) Indoleglycerol phosphate <=> L-Tryptophan. L-Serine + Indoleglycerol phosphate <=> L-Tryptophan + D-Glyceraldehyde 3-phosphate + H2O (R02722, EC 4.2.1.20). Catalysed by tryptophan synthase alpha chain: trpA (ABJ384_02930).

## Phenylalanine biosynthesis, chorismate => phenylpyruvate => phenylalanine (module M00024, complete in this genome)
(1) Chorismate <=> Prephenate (R01715, EC 5.4.99.5). Catalysed by chorismate mutase / prephenate dehydratase: pheA (ABJ384_09140).
(2) Prephenate <=> Phenylpyruvate. Prephenate <=> Phenylpyruvate + H2O + CO2 (R01373, EC 4.2.1.51). Catalysed by chorismate mutase / prephenate dehydratase: pheA.
(3) Phenylpyruvate <=> L-Phenylalanine. L-Phenylalanine + 2-Oxoglutarate <=> Phenylpyruvate + L-Glutamate (R00694, EC 2.6.1.9). Catalysed by histidinol-phosphate aminotransferase: hisC.

## Heme biosynthesis, plants and bacteria, glutamate => heme (module M00121, partly present)
(1) L-Glutamate <=> L-Glutamyl-tRNA(Glu). tRNA(Glu) + L-Glutamate + ATP <=> L-Glutamyl-tRNA(Glu) + Diphosphate + AMP (R05578, EC 6.1.1.17). Catalysed by glutamyl-tRNA synthetase: gltX (ABJ384_01400).
(2) L-Glutamyl-tRNA(Glu) <=> (S)-4-Amino-5-oxopentanoate. L-Glutamyl-tRNA(Glu) + NADPH + H+ <=> (S)-4-Amino-5-oxopentanoate + tRNA(Glu) + NADP+ (R04109, EC 1.2.1.70). Catalysed by glutamyl-tRNA reductase: hemA (ABJ384_10880).
(3) (S)-4-Amino-5-oxopentanoate <=> 5-Aminolevulinate. Reaction R02272.
(4) 5-Aminolevulinate <=> Porphobilinogen. 2 5-Aminolevulinate <=> Porphobilinogen + 2 H2O (R00036, EC 4.2.1.24). Catalysed by porphobilinogen synthase: hemB (ABJ384_03615).
(5) Porphobilinogen <=> Hydroxymethylbilane. 4 Porphobilinogen + H2O <=> Hydroxymethylbilane + 4 Ammonia (R00084, EC 2.5.1.61). Catalysed by hydroxymethylbilane synthase: hemC (ABJ384_01105).
(6) Hydroxymethylbilane <=> Uroporphyrinogen III. Reaction R03165.
(7) Uroporphyrinogen III <=> Coproporphyrinogen III. Uroporphyrinogen III <=> Coproporphyrinogen III + 4 CO2 (R03197, EC 4.1.1.37). Catalysed by uroporphyrinogen decarboxylase: hemE (ABJ384_04585).
(8) Coproporphyrinogen III <=> Protoporphyrinogen IX. Coproporphyrinogen III + Oxygen <=> Protoporphyrinogen IX + 2 CO2 + 2 H2O (R03220, EC 1.3.3.3). Catalysed by coproporphyrinogen III oxidase: hemF (ABJ384_01795). Alternatively: Coproporphyrinogen III + 2 S-Adenosyl-L-methionine <=> Protoporphyrinogen IX + 2 CO2 + 2 L-Methionine + 2 5'-Deoxyadenosine (R06895, EC 1.3.98.3). Catalysed by oxygen-independent coproporphyrinogen III oxidase: hemN (ABJ384_01800).
(9) Protoporphyrinogen IX => Protoporphyrin. Reaction R03222 or R09489 or R12605.
(10) Protoporphyrin <=> Heme. Reaction R00310.

## Siroheme biosynthesis, glutamyl-tRNA => siroheme (module M00846, partly present)
(1) L-Glutamyl-tRNA(Glu) <=> (S)-4-Amino-5-oxopentanoate. Reaction R04109 (hemA), as in step 2 of module M00121.
(2) (S)-4-Amino-5-oxopentanoate <=> 5-Aminolevulinate. Reaction R02272.
(3) 5-Aminolevulinate <=> Porphobilinogen. Reaction R00036 (hemB), as in step 4 of module M00121.
(4) Porphobilinogen <=> Hydroxymethylbilane. Reaction R00084 (hemC), as in step 5 of module M00121.
(5) Hydroxymethylbilane <=> Uroporphyrinogen III. Reaction R03165.
(6) Uroporphyrinogen III <=> Precorrin 2. 2 S-Adenosyl-L-methionine + Uroporphyrinogen III <=> 2 S-Adenosyl-L-homocysteine + Precorrin 2 (R03194, EC 2.1.1.107). Catalysed by uroporphyrin-III C-methyltransferase / precorrin-2 dehydrogenase / sirohydrochlorin ferrochelatase: cysG (ABJ384_11015).
(7) Precorrin 2 <=> Sirohydrochlorin. Precorrin 2 + NAD+ <=> Sirohydrochlorin + NADH + H+ (R03947, EC 1.3.1.76). Catalysed by uroporphyrin-III C-methyltransferase / precorrin-2 dehydrogenase / sirohydrochlorin ferrochelatase: cysG.
(8) Sirohydrochlorin <=> Siroheme. Siroheme + 2 H+ <=> Fe2+ + Sirohydrochlorin (R02864, EC 4.99.1.4). Catalysed by uroporphyrin-III C-methyltransferase / precorrin-2 dehydrogenase / sirohydrochlorin ferrochelatase: cysG.

## Ornithine-ammonia cycle (module M00978, partly present)
(1) Ammonia <=> L-Glutamine. ATP + L-Glutamate + Ammonia <=> ADP + Orthophosphate + L-Glutamine (R00253, EC 6.3.1.2). Catalysed by glutamine synthetase: glnA (ABJ384_04640), glnT (ABJ384_15325).
(2) L-Glutamine <=> Carbamoyl phosphate. 2 ATP + L-Glutamine + HCO3- + H2O <=> 2 ADP + Orthophosphate + L-Glutamate + Carbamoyl phosphate (R00575, EC 6.3.5.5). Catalysed by carbamoyl-phosphate synthase large subunit: carB (ABJ384_04280); carbamoyl-phosphate synthase small subunit: carA (ABJ384_04285).
(3) Carbamoyl phosphate <=> L-Citrulline. Carbamoyl phosphate + L-Ornithine <=> Orthophosphate + L-Citrulline (R01398, EC 2.1.3.3). Catalysed by ornithine carbamoyltransferase: argF (ABJ384_06775).
(4) L-Citrulline <=> N-(L-Arginino)succinate. ATP + L-Citrulline + L-Aspartate <=> AMP + Diphosphate + N-(L-Arginino)succinate (R01954, EC 6.3.4.5). Catalysed by argininosuccinate synthase: argG (ABJ384_10270).
(5) N-(L-Arginino)succinate <=> L-Arginine. N-(L-Arginino)succinate <=> Fumarate + L-Arginine (R01086, EC 4.3.2.1). Catalysed by argininosuccinate lyase: argH (ABJ384_01090).
(6) L-Arginine <=> CO2 + Ammonia. Reaction R13308.

## Pantothenate biosynthesis, valine/L-aspartate => pantothenate (module M00119, partly present)
(1) L-Valine <=> 3-Methyl-2-oxobutanoic acid. Reaction R01214.
(2) 3-Methyl-2-oxobutanoic acid <=> 2-Dehydropantoate. 5,10-Methylenetetrahydrofolate + 3-Methyl-2-oxobutanoic acid + H2O <=> Tetrahydrofolate + 2-Dehydropantoate (R01226, EC 2.1.2.11). Catalysed by 3-methyl-2-oxobutanoate hydroxymethyltransferase: panB (ABJ384_12380).
(3) 2-Dehydropantoate <=> (R)-Pantoate. Reaction R02472.
(4) New starting compound: L-Aspartate <=> beta-Alanine. L-Aspartate <=> beta-Alanine + CO2 (R00489, EC 4.1.1.11). Catalysed by aspartate 1-decarboxylase: panD (ABJ384_10935).
(5) (R)-Pantoate + beta-Alanine <=> Pantothenate. ATP + (R)-Pantoate + beta-Alanine <=> AMP + Diphosphate + Pantothenate (R02473, EC 6.3.2.1). Catalysed by pantoate--beta-alanine ligase: panC (ABJ384_12375).

## Threonine biosynthesis, aspartate => homoserine => threonine (module M00018, partly present)
(1) L-Aspartate <=> 4-Phospho-L-aspartate. Reaction R00480.
(2) 4-Phospho-L-aspartate <=> L-Aspartate 4-semialdehyde. L-Aspartate 4-semialdehyde + Orthophosphate + NADP+ <=> 4-Phospho-L-aspartate + NADPH + H+ (R02291, EC 1.2.1.11). Catalysed by aspartate-semialdehyde dehydrogenase: asd (ABJ384_12735).
(3) L-Aspartate 4-semialdehyde <=> L-Homoserine. Reaction R01773 or R01775.
(4) L-Homoserine <=> O-Phospho-L-homoserine. ATP + L-Homoserine <=> ADP + O-Phospho-L-homoserine (R01771, EC 2.7.1.39). Catalysed by phosphoserine / homoserine phosphotransferase: thrH (ABJ384_11235).
(5) O-Phospho-L-homoserine <=> L-Threonine. O-Phospho-L-homoserine + H2O <=> L-Threonine + Orthophosphate (R01466, EC 4.2.3.1). Catalysed by threonine synthase: thrC (ABJ384_13540).

## Further reactions
* 3-Oxo-OPC8-CoA <=> OPC6-CoA. OPC6-CoA + Acetyl-CoA <=> CoA + 3-Oxo-OPC8-CoA (R07891, EC 2.3.1.16). Catalysed by acetyl-CoA acyltransferase: fadA (ABJ384_01055).
* 3-Oxo-OPC6-CoA <=> OPC4-CoA. OPC4-CoA + Acetyl-CoA <=> CoA + 3-Oxo-OPC6-CoA (R07895, EC 2.3.1.16). Catalysed by acetyl-CoA acyltransferase: fadA.
* 3-Oxo-OPC4-CoA <=> (+)-7-Isojasmonic acid CoA. (+)-7-Isojasmonic acid CoA + Acetyl-CoA <=> CoA + 3-Oxo-OPC4-CoA (R07899, EC 2.3.1.16). Catalysed by acetyl-CoA acyltransferase: fadA.
* Acetyl-CoA <=> Acetoacetyl-CoA. 2 Acetyl-CoA <=> CoA + Acetoacetyl-CoA (R00238, EC 2.3.1.16, 2.3.1.9). Catalysed by acetyl-CoA C-acetyltransferase: ABJ384_07405; acetyl-CoA acyltransferase: fadA.
* Pyruvate <=> (S)-2-Acetolactate. (S)-2-Acetolactate + CO2 <=> 2 Pyruvate (R00226, EC 2.2.1.6). Catalysed by acetolactate synthase I/III small subunit: ilvN (ABJ384_12525).
* (S)-2-Acetolactate <=> 3-Hydroxy-3-methyl-2-oxobutanoic acid (R05071, EC 1.1.1.86). Catalysed by ketol-acid reductoisomerase: ilvC (ABJ384_12520).
* 3-Hydroxy-3-methyl-2-oxobutanoic acid <=> (R)-2,3-Dihydroxy-3-methylbutanoate. (R)-2,3-Dihydroxy-3-methylbutanoate + NADP+ <=> 3-Hydroxy-3-methyl-2-oxobutanoic acid + NADPH + H+ (R04440, EC 1.1.1.86). Catalysed by ketol-acid reductoisomerase: ilvC.
* 2-Oxobutanoate <=> (S)-2-Aceto-2-hydroxybutanoate. Pyruvate + 2-Oxobutanoate <=> (S)-2-Aceto-2-hydroxybutanoate + CO2 (R08648, EC 2.2.1.6). Catalysed by acetolactate synthase I/III small subunit: ilvN.
* (S)-2-Aceto-2-hydroxybutanoate <=> (R)-3-Hydroxy-3-methyl-2-oxopentanoate (R05069, EC 1.1.1.86). Catalysed by ketol-acid reductoisomerase: ilvC.
* (R)-3-Hydroxy-3-methyl-2-oxopentanoate <=> (R)-2,3-Dihydroxy-3-methylpentanoate. (R)-2,3-Dihydroxy-3-methylpentanoate + NADP+ <=> (R)-3-Hydroxy-3-methyl-2-oxopentanoate + NADPH + H+ (R05068, EC 1.1.1.86). Catalysed by ketol-acid reductoisomerase: ilvC.
* Hydrogen peroxide <=> Oxygen. 2 Hydrogen peroxide <=> Oxygen + 2 H2O (R00009, EC 1.11.1.6). Catalysed by catalase: katE (ABJ384_07805).
* Glycine <=> L-Serine. 5,10-Methylenetetrahydrofolate + Glycine + H2O <=> Tetrahydrofolate + L-Serine (R00945, EC 2.1.2.1). Catalysed by glycine hydroxymethyltransferase: glyA (ABJ384_05460).
* Glycine <=> Ammonia. Glycine + Tetrahydrofolate + NAD+ <=> 5,10-Methylenetetrahydrofolate + Ammonia + CO2 + NADH + H+ (R01221, EC 1.4.1.27). Catalysed by glycine cleavage system H protein: gcvH (ABJ384_07320).
* GTP <=> 2,5-Diamino-6-(5-phospho-D-ribosylamino)pyrimidin-4(3H)-one. GTP + 4 H2O <=> Formate + 2,5-Diamino-6-(5-phospho-D-ribosylamino)pyrimidin-4(3H)-one + 2 Orthophosphate (R00425, EC 3.5.4.25). Catalysed by GTP cyclohydrolase II: ribA (ABJ384_01805), ribA (ABJ384_14865); 3,4-dihydroxy 2-butanone 4-phosphate synthase / GTP cyclohydrolase II: ribBA (ABJ384_14140).
* 2,5-Diamino-6-(5-phospho-D-ribosylamino)pyrimidin-4(3H)-one <=> 5-Amino-6-(5'-phosphoribosylamino)uracil. 2,5-Diamino-6-(5-phospho-D-ribosylamino)pyrimidin-4(3H)-one + H2O <=> 5-Amino-6-(5'-phosphoribosylamino)uracil + Ammonia (R03459, EC 3.5.4.26). Catalysed by diaminohydroxyphosphoribosylaminopyrimidine deaminase / 5-amino-6-(5-phosphoribosylamino)uracil reductase: ribD (ABJ384_13615).
* 5-Amino-6-(5'-phosphoribosylamino)uracil <=> 5-Amino-6-(5'-phospho-D-ribitylamino)uracil. 5-Amino-6-(5'-phospho-D-ribitylamino)uracil + NADP+ <=> 5-Amino-6-(5'-phosphoribosylamino)uracil + NADPH + H+ (R03458, EC 1.1.1.193). Catalysed by diaminohydroxyphosphoribosylaminopyrimidine deaminase / 5-amino-6-(5-phosphoribosylamino)uracil reductase: ribD.
* D-Ribulose 5-phosphate <=> L-3,4-Dihydroxybutan-2-one 4-phosphate. D-Ribulose 5-phosphate <=> L-3,4-Dihydroxybutan-2-one 4-phosphate + Formate (R07281, EC 4.1.99.12). Catalysed by 3,4-dihydroxy 2-butanone 4-phosphate synthase / GTP cyclohydrolase II: ribBA.
* 5-Amino-6-(1-D-ribitylamino)uracil + L-3,4-Dihydroxybutan-2-one 4-phosphate <=> 6,7-Dimethyl-8-(D-ribityl)lumazine. 5-Amino-6-(1-D-ribitylamino)uracil + L-3,4-Dihydroxybutan-2-one 4-phosphate <=> 6,7-Dimethyl-8-(D-ribityl)lumazine + 2 H2O + Orthophosphate (R04457, EC 2.5.1.78). Catalysed by 6,7-dimethyl-8-ribityllumazine synthase: ribE (ABJ384_14145).
* 2-Polyprenyl-6-hydroxyphenol <=> 2-Polyprenyl-6-methoxyphenol. 2-Polyprenyl-6-hydroxyphenol + S-Adenosyl-L-methionine <=> 2-Polyprenyl-6-methoxyphenol + S-Adenosyl-L-homocysteine (R08769, EC 2.1.1.222). Catalysed by 2-polyprenyl-6-hydroxyphenyl methylase / 3-demethylubiquinone-9 3-methyltransferase: ubiG (ABJ384_00230).
* 2-Polyprenyl-6-methoxyphenol <=> 2-Methoxy-6-all-trans-polyprenyl-1,4-benzoquinol. 2-Polyprenyl-6-methoxyphenol + Oxygen <=> 2-Methoxy-6-all-trans-polyprenyl-1,4-benzoquinol + H2O (R12658, EC 1.14.13.-). Catalysed by 2-octaprenyl-6-methoxyphenol hydroxylase: ubiH (ABJ384_10405).
* 3-Demethylubiquinol <=> Ubiquinol. S-Adenosyl-L-methionine + 3-Demethylubiquinol <=> S-Adenosyl-L-homocysteine + Ubiquinol (R12657, EC 2.1.1.64). Catalysed by 2-polyprenyl-6-hydroxyphenyl methylase / 3-demethylubiquinone-9 3-methyltransferase: ubiG.
* 1-Deoxy-D-xylulose 5-phosphate <=> 2-C-Methyl-D-erythritol 4-phosphate. 2-C-Methyl-D-erythritol 4-phosphate + NADP+ <=> 1-Deoxy-D-xylulose 5-phosphate + NADPH + H+ (R05688, EC 1.1.1.267). Catalysed by 1-deoxy-D-xylulose-5-phosphate reductoisomerase: ispC (ABJ384_06375).
* 2-C-Methyl-D-erythritol 2,4-cyclodiphosphate <=> 1-Hydroxy-2-methyl-2-butenyl 4-diphosphate. 2-C-Methyl-D-erythritol 2,4-cyclodiphosphate + 2 Reduced ferredoxin <=> 1-Hydroxy-2-methyl-2-butenyl 4-diphosphate + H2O + 2 Oxidized ferredoxin (R08689, EC 1.17.7.1). Catalysed by (E)-4-hydroxy-3-methylbut-2-enyl-diphosphate synthase: ispG (ABJ384_12455).
* 2-C-Methyl-D-erythritol 2,4-cyclodiphosphate <=> 1-Hydroxy-2-methyl-2-butenyl 4-diphosphate. 1-Hydroxy-2-methyl-2-butenyl 4-diphosphate + H2O + Oxidized flavodoxin <=> 2-C-Methyl-D-erythritol 2,4-cyclodiphosphate + Reduced flavodoxin (R10859, EC 1.17.7.3). Catalysed by (E)-4-hydroxy-3-methylbut-2-enyl-diphosphate synthase: ispG.
* Indoleglycerol phosphate <=> Indole. Indoleglycerol phosphate <=> Indole + D-Glyceraldehyde 3-phosphate (R02340, EC 4.2.1.20). Catalysed by tryptophan synthase alpha chain: trpA.
* L-Methionine <=> S-Adenosyl-L-methionine. Orthophosphate + Diphosphate + S-Adenosyl-L-methionine <=> ATP + L-Methionine + H2O (R00177, EC 2.5.1.6). Catalysed by S-adenosylmethionine synthetase: metK (ABJ384_06045).
* (2S,4S)-4-Hydroxy-2,3,4,5-tetrahydrodipicolinate <=> 2,3,4,5-Tetrahydrodipicolinate. 2,3,4,5-Tetrahydrodipicolinate + NAD+ + H2O <=> (2S,4S)-4-Hydroxy-2,3,4,5-tetrahydrodipicolinate + NADH + H+ (R04198, EC 1.17.1.8). Catalysed by 4-hydroxy-tetrahydrodipicolinate reductase: dapB (ABJ384_14370).
* (2S,4S)-4-Hydroxy-2,3,4,5-tetrahydrodipicolinate <=> 2,3,4,5-Tetrahydrodipicolinate. 2,3,4,5-Tetrahydrodipicolinate + NADP+ + H2O <=> (2S,4S)-4-Hydroxy-2,3,4,5-tetrahydrodipicolinate + NADPH + H+ (R04199, EC 1.17.1.8). Catalysed by 4-hydroxy-tetrahydrodipicolinate reductase: dapB.
* LL-2,6-Diaminoheptanedioate <=> meso-2,6-Diaminoheptanedioate (R02735, EC 5.1.1.7). Catalysed by diaminopimelate epimerase: dapF (ABJ384_10055).
* 2-Dehydro-3-deoxy-D-arabino-heptonate 7-phosphate <=> 3-Dehydroquinate. 2-Dehydro-3-deoxy-D-arabino-heptonate 7-phosphate <=> 3-Dehydroquinate + Orthophosphate (R03083, EC 4.2.3.4). Catalysed by 3-dehydroquinate synthase: aroB (ABJ384_01490).
* 3-Dehydroquinate <=> 3-Dehydroshikimate. 3-Dehydroquinate <=> 3-Dehydroshikimate + H2O (R03084, EC 4.2.1.10). Catalysed by 3-dehydroquinate dehydratase II: aroQ (ABJ384_07700).
* Shikimate <=> Shikimate 3-phosphate. ATP + Shikimate <=> ADP + Shikimate 3-phosphate (R02412, EC 2.7.1.71). Catalysed by shikimate kinase: aroK (ABJ384_01485).
* Acetyl-CoA + Oxaloacetate <=> Citrate. Citrate + CoA <=> Acetyl-CoA + H2O + Oxaloacetate (R00351, EC 2.3.3.1, 2.3.3.5). Catalysed by citrate synthase: gltA (ABJ384_10795); 2-methylcitrate synthase: prpC (ABJ384_06790).
* dTDP-glucose <=> dTDP-4-oxo-6-deoxy-D-glucose. dTDP-glucose <=> dTDP-4-oxo-6-deoxy-D-glucose + H2O (R06513, EC 4.2.1.46). Catalysed by dTDP-glucose 4,6-dehydratase: rfbB (ABJ384_02760).
* L-Arogenate <=> L-Phenylalanine. L-Arogenate <=> L-Phenylalanine + H2O + CO2 (R00691, EC 4.2.1.51). Catalysed by chorismate mutase / prephenate dehydratase: pheA.
* O-Acetyl-L-serine + Hydrogen sulfide <=> L-Cysteine. O-Acetyl-L-serine + Hydrogen sulfide <=> L-Cysteine + Acetate (R00897, EC 2.5.1.47). Catalysed by cysteine synthase: cysK (ABJ384_07385).
* L-Glutamate + L-Cysteine => gamma-L-Glutamyl-L-cysteine. ATP + L-Glutamate + L-Cysteine <=> ADP + Orthophosphate + gamma-L-Glutamyl-L-cysteine (R00894, EC 6.3.2.2). Catalysed by glutamate---cysteine ligase: gshA (ABJ384_00385).
* trans,trans-Farnesyl diphosphate <=> di-trans,poly-cis-Undecaprenyl diphosphate. trans,trans-Farnesyl diphosphate + 8 Isopentenyl diphosphate <=> di-trans,poly-cis-Undecaprenyl diphosphate + 8 Diphosphate (R06447, EC 2.5.1.31). Catalysed by undecaprenyl diphosphate synthase: uppS (ABJ384_06365).
* trans,trans-Farnesyl diphosphate <=> all-trans-Octaprenyl diphosphate. trans,trans-Farnesyl diphosphate + 5 Isopentenyl diphosphate <=> all-trans-Octaprenyl diphosphate + 5 Diphosphate (R09248, EC 2.5.1.90). Catalysed by octaprenyl-diphosphate synthase: sdsA (ABJ384_11045).
* Acetyl-CoA <=> Malonyl-CoA. ATP + Acetyl-CoA + HCO3- <=> ADP + Orthophosphate + Malonyl-CoA (R00742, EC 6.4.1.2). Catalysed by acetyl-CoA carboxylase, biotin carboxylase subunit: accC (ABJ384_07710); acetyl-CoA carboxylase carboxyl transferase subunit beta: accD (ABJ384_02935); acetyl-CoA carboxylase biotin carboxyl carrier protein: accB (ABJ384_07705).
* Propanoyl-CoA + Acetyl-CoA <=> 2-Methylacetoacetyl-CoA. Propanoyl-CoA + Acetyl-CoA <=> CoA + 2-Methylacetoacetyl-CoA (R00927, EC 2.3.1.16). Catalysed by acetyl-CoA acyltransferase: fadA.
* Pyruvate <=> Acetyl-CoA. Pyruvate + CoA + NAD+ <=> Acetyl-CoA + CO2 + NADH + H+ (R00209, EC 1.2.1.104). Catalysed by pyruvate dehydrogenase E1 component: aceE (ABJ384_00545).
* Sinapyl alcohol <=> Syringyl lignin (R03919, EC 1.11.1.21). Catalysed by catalase-peroxidase: katG (ABJ384_12870).
* L-Tyrosine <=> 3-(4-Hydroxyphenyl)pyruvate. L-Tyrosine + 2-Oxoglutarate <=> 3-(4-Hydroxyphenyl)pyruvate + L-Glutamate (R00734, EC 2.6.1.9). Catalysed by histidinol-phosphate aminotransferase: hisC.
* Coniferyl alcohol <=> Guaiacyl lignin (R02596, EC 1.11.1.21). Catalysed by catalase-peroxidase: katG.
* 4-Coumaryl alcohol <=> p-Hydroxyphenyl lignin (R04007, EC 1.11.1.21). Catalysed by catalase-peroxidase: katG.
* L-Valine <=> 3-Methyl-2-oxobutanoic acid. L-Valine + Pyruvate <=> 3-Methyl-2-oxobutanoic acid + L-Alanine (R01215, EC 2.6.1.66). Catalysed by alanine-synthesizing transaminase: ABJ384_05515.
* 2-Oxoglutarate <=> Succinyl-CoA. 2-Oxoglutarate + CoA + NAD+ <=> Succinyl-CoA + CO2 + NADH + H+ (R08549, EC 1.2.1.105). Catalysed by 2-oxoglutarate dehydrogenase E2 component (dihydrolipoamide succinyltransferase): odhB (ABJ384_10765).
* L-Glutamate <=> 2-Oxoglutarate. 2 L-Glutamate + NADP+ <=> L-Glutamine + 2-Oxoglutarate + NADPH + H+ (R00114, EC 1.4.1.13). Catalysed by glutamate synthase (NADPH) large chain: gltB (ABJ384_01500); glutamate synthase (NADPH) small chain: ABJ384_01505.
* L-Glutamate <=> L-Glutamyl 5-phosphate. ATP + L-Glutamate <=> ADP + L-Glutamyl 5-phosphate (R00239, EC 2.7.2.11). Catalysed by glutamate 5-kinase: proB (ABJ384_09525).
* L-Glutamate <=> N-Acetyl-L-glutamate. Acetyl-CoA + L-Glutamate <=> CoA + N-Acetyl-L-glutamate (R00259, EC 2.3.1.1). Catalysed by amino-acid N-acetyltransferase: argA (ABJ384_00200).
* N-Acetyl-L-glutamate <=> N-Acetyl-L-glutamate 5-phosphate. ATP + N-Acetyl-L-glutamate <=> ADP + N-Acetyl-L-glutamate 5-phosphate (R02649, EC 2.7.2.8). Catalysed by acetylglutamate kinase: argB (ABJ384_11425).
* Uroporphyrinogen I <=> Coproporphyrinogen I. Uroporphyrinogen I <=> Coproporphyrinogen I + 4 CO2 (R04972, EC 4.1.1.37). Catalysed by uroporphyrinogen decarboxylase: hemE.
* Heme <=> Heme O. Heme + H2O + trans,trans-Farnesyl diphosphate <=> Heme O + Diphosphate (R07411, EC 2.5.1.141). Catalysed by heme o synthase: cyoE (ABJ384_08080).
* L-Serine <=> Pyruvate. L-Serine <=> Pyruvate + Ammonia (R00220, EC 4.3.1.19). Catalysed by threonine dehydratase: ilvA (ABJ384_06725).
* L-Serine <=> O-Phospho-L-serine. O-Phospho-L-serine + H2O <=> L-Serine + Orthophosphate (R00582, EC 3.1.3.3). Catalysed by phosphoserine phosphatase: serB (ABJ384_00325); phosphoserine / homoserine phosphotransferase: thrH.
* O-Phospho-L-serine <=> 3-Phosphonooxypyruvate. O-Phospho-L-serine + 2-Oxoglutarate <=> 3-Phosphonooxypyruvate + L-Glutamate (R04173, EC 2.6.1.52). Catalysed by phosphoserine aminotransferase: serC (ABJ384_09985).
* 2-Phospho-D-glycerate <=> 3-Phospho-D-glycerate (R01518, EC 5.4.2.12). Catalysed by 2,3-bisphosphoglycerate-independent phosphoglycerate mutase: gpmI (ABJ384_13570).
* Ammonia <=> L-Glutamine. L-Glutamine + H2O <=> L-Glutamate + Ammonia (R00256, EC 6.3.5.5). Catalysed by carbamoyl-phosphate synthase large subunit: carB; carbamoyl-phosphate synthase small subunit: carA.
* L-Proline <=> (S)-1-Pyrroline-5-carboxylate. L-Proline + NAD+ <=> (S)-1-Pyrroline-5-carboxylate + NADH + H+ (R01248, EC 1.5.1.2). Catalysed by pyrroline-5-carboxylate reductase: proC (ABJ384_12005).
* L-Proline <=> (S)-1-Pyrroline-5-carboxylate. L-Proline + NADP+ <=> (S)-1-Pyrroline-5-carboxylate + NADPH + H+ (R01251, EC 1.5.1.2). Catalysed by pyrroline-5-carboxylate reductase: proC.
* L-Proline <=> (S)-1-Pyrroline-5-carboxylate. L-Proline + Quinone <=> (S)-1-Pyrroline-5-carboxylate + Hydroquinone (R01253, EC 1.5.5.2). Catalysed by RHH-type transcriptional regulator, proline utilization regulon repressor / proline dehydrogenase / delta 1-pyrroline-5-carboxylate dehydrogenase: putA (ABJ384_06580).
* ATP + Glycerol <=> ADP + sn-Glycerol 3-phosphate (R00847, EC 2.7.1.30). Catalysed by glycerol kinase: glpK (ABJ384_03635).
* Phosphatidylserine <=> Phosphatidylethanolamine. Phosphatidylserine <=> Phosphatidylethanolamine + CO2 (R02055, EC 4.1.1.65). Catalysed by phosphatidylserine decarboxylase: asd (ABJ384_00355).
* ADP <=> ATP. ATP + NDP <=> ADP + Nucleoside triphosphate (R00331, EC 2.7.4.6). Catalysed by nucleoside-diphosphate kinase: ndk (ABJ384_12475).
* N-Acetyl-L-glutamate 5-semialdehyde <=> N-Acetyl-L-glutamate 5-phosphate. N-Acetyl-L-glutamate 5-semialdehyde + Orthophosphate + NADP+ <=> N-Acetyl-L-glutamate 5-phosphate + NADPH + H+ (R03443, EC 1.2.1.38). Catalysed by N-acetyl-gamma-glutamyl-phosphate reductase: argC (ABJ384_06745).
* sn-Glycerol 3-phosphate <=> Glycerone phosphate. sn-Glycerol 3-phosphate + FAD <=> Glycerone phosphate + FADH2 (R00848, EC 1.1.5.3). Catalysed by glycerol-3-phosphate dehydrogenase: glpD (ABJ384_10620).
* sn-Glycerol 3-phosphate <=> 1-Acyl-sn-glycerol 3-phosphate. sn-Glycerol 3-phosphate + Acyl-CoA <=> 1-Acyl-sn-glycerol 3-phosphate + CoA (R00851, EC 2.3.1.15). Catalysed by glycerol-3-phosphate O-acyltransferase: plsB (ABJ384_01880), plsB (ABJ384_07380).
* 2-Polyprenyl-6-methoxyphenol <=> 2-Polyprenyl-6-methoxy-1,4-benzoquinone. 2-Polyprenyl-6-methoxyphenol + Oxygen <=> 2-Polyprenyl-6-methoxy-1,4-benzoquinone + H2O (R08773, EC 1.14.13.-). Catalysed by 2-octaprenyl-6-methoxyphenol hydroxylase: ubiH.
* D-Glyceraldehyde 3-phosphate <=> Glycerone phosphate (R01015, EC 5.3.1.1). Catalysed by triosephosphate isomerase (TIM): tpiA (ABJ384_13365).
* D-Glyceraldehyde 3-phosphate + D-Fructose 6-phosphate <=> D-Erythrose 4-phosphate + D-Xylulose 5-phosphate. D-Fructose 6-phosphate + D-Glyceraldehyde 3-phosphate <=> D-Erythrose 4-phosphate + D-Xylulose 5-phosphate (R01067, EC 2.2.1.1). Catalysed by transketolase: tkt (ABJ384_06050).
* D-Glyceraldehyde 3-phosphate + Sedoheptulose 7-phosphate <=> D-Xylulose 5-phosphate + D-Ribose 5-phosphate. Sedoheptulose 7-phosphate + D-Glyceraldehyde 3-phosphate <=> D-Ribose 5-phosphate + D-Xylulose 5-phosphate (R01641, EC 2.2.1.1). Catalysed by transketolase: tkt.
* D-Ribose 5-phosphate <=> D-Ribulose 5-phosphate (R01056, EC 5.3.1.6). Catalysed by ribose 5-phosphate isomerase A: rpiA (ABJ384_06730).
* D-Glyceraldehyde 3-phosphate + Sedoheptulose 7-phosphate <=> D-Erythrose 4-phosphate + D-Fructose 6-phosphate. Sedoheptulose 7-phosphate + D-Glyceraldehyde 3-phosphate <=> D-Erythrose 4-phosphate + D-Fructose 6-phosphate (R08575, EC 2.2.1.2). Catalysed by transaldolase: tal (ABJ384_08210).
* 2-Oxoadipate <=> Glutaryl-CoA. 2-Oxoadipate + CoA + NAD+ <=> Glutaryl-CoA + CO2 + NADH + H+ (R01933, EC 1.2.1.-). Catalysed by 2-oxoglutarate dehydrogenase E2 component (dihydrolipoamide succinyltransferase): odhB.
* Indole <=> L-Tryptophan. L-Serine + Indole <=> L-Tryptophan + H2O (R00674, EC 4.2.1.20). Catalysed by tryptophan synthase alpha chain: trpA.
* Urea-1-carboxylate <=> CO2. Urea-1-carboxylate + H2O <=> 2 CO2 + 2 Ammonia (R00005, EC 3.5.1.54). Catalysed by allophanate hydrolase: atzF (ABJ384_15475).
* (S)-Malate <=> Fumarate. (S)-Malate <=> Fumarate + H2O (R01082, EC 4.2.1.2). Catalysed by fumarate hydratase, class II: fumC (ABJ384_07215).
* alpha-D-Glucose 6-phosphate <=> beta-D-Glucose 6-phosphate (R02739, EC 5.3.1.9). Catalysed by glucose-6-phosphate isomerase: pgi (ABJ384_14185).
* alpha-D-Glucose 6-phosphate <=> beta-D-Fructose 6-phosphate (R02740, EC 5.3.1.9). Catalysed by glucose-6-phosphate isomerase: pgi.
* alpha-D-Glucose 6-phosphate <=> D-Fructose 6-phosphate (R13199, EC 5.3.1.9). Catalysed by glucose-6-phosphate isomerase: pgi.
* D-Glucose 6-phosphate <=> D-Fructose 6-phosphate (R00771, EC 5.3.1.9). Catalysed by glucose-6-phosphate isomerase: pgi.
* Succinate <=> Succinyl-CoA. ATP + Succinate + CoA <=> ADP + Orthophosphate + Succinyl-CoA (R00405, EC 6.2.1.5). Catalysed by succinyl-CoA synthetase alpha subunit: sucD (ABJ384_10750); succinyl-CoA synthetase beta subunit: sucC (ABJ384_10755).
* Succinate <=> Fumarate. Quinone + Succinate <=> Hydroquinone + Fumarate (R02164, EC 1.3.5.1). Catalysed by succinate dehydrogenase membrane anchor subunit: sdhD (ABJ384_10785).
* L-Threonine <=> 2-Oxobutanoate. L-Threonine <=> 2-Oxobutanoate + Ammonia (R00996, EC 4.3.1.19). Catalysed by threonine dehydratase: ilvA.
* Aminofructose 6-phosphate <=> Iminoerythrose 4-phosphate. Aminofructose 6-phosphate + D-Ribose 5-phosphate <=> Iminoerythrose 4-phosphate + Sedoheptulose 7-phosphate (R06590, EC 2.2.1.1). Catalysed by transketolase: tkt.
* IMP <=> 1-(5'-Phosphoribosyl)-5-formamido-4-imidazolecarboxamide. IMP + H2O <=> 1-(5'-Phosphoribosyl)-5-formamido-4-imidazolecarboxamide (R01127, EC 3.5.4.10). Catalysed by phosphoribosylaminoimidazolecarboxamide formyltransferase / IMP cyclohydrolase: purH (ABJ384_06295).
* Xanthosine 5'-phosphate <=> Xanthine. Xanthosine 5'-phosphate + Diphosphate <=> Xanthine + 5-Phospho-alpha-D-ribose 1-diphosphate (R02142, EC 2.4.2.8). Catalysed by hypoxanthine phosphoribosyltransferase: hpt (ABJ384_14550).
* Xanthosine 5'-phosphate <=> Xanthosine. Xanthosine 5'-phosphate + H2O <=> Xanthosine + Orthophosphate (R02719, EC 3.1.3.5). Catalysed by 5'/3'-nucleotidase: surE (ABJ384_09415).
* L-Asparagine <=> L-Aspartate. L-Asparagine + H2O <=> L-Aspartate + Ammonia (R00485, EC 3.5.1.1). Catalysed by L-asparaginase: ABJ384_12750.
* Sulfate <=> Adenylyl sulfate. ATP + Sulfate <=> Diphosphate + Adenylyl sulfate (R00529, EC 2.7.7.4). Catalysed by sulfate adenylyltransferase subunit 1: cysN (ABJ384_10700); sulfate adenylyltransferase subunit 2: cysD (ABJ384_10705).
* Ethanol <=> Acetaldehyde. Ethanol + NAD+ <=> Acetaldehyde + NADH + H+ (R00754, EC 1.1.1.1). Catalysed by alcohol dehydrogenase: ABJ384_11000.
* 5-Phosphoribosylamine <=> 5-Phospho-alpha-D-ribose 1-diphosphate. 5-Phosphoribosylamine + Diphosphate + L-Glutamate <=> L-Glutamine + 5-Phospho-alpha-D-ribose 1-diphosphate + H2O (R01072, EC 2.4.2.14). Catalysed by amidophosphoribosyltransferase: purF (ABJ384_08865).
* (S)-3-Hydroxybutanoyl-CoA <=> Acetoacetyl-CoA. (S)-3-Hydroxybutanoyl-CoA + NAD+ <=> Acetoacetyl-CoA + NADH + H+ (R01975, EC 1.1.1.35). Catalysed by 3-hydroxyacyl-CoA dehydrogenase / enoyl-CoA hydratase / 3-hydroxybutyryl-CoA epimerase / enoyl-CoA isomerase: fadB (ABJ384_01060).
* N-Acetylornithine <=> N-Acetyl-L-glutamate 5-semialdehyde. N-Acetylornithine + 2-Oxoglutarate <=> N-Acetyl-L-glutamate 5-semialdehyde + L-Glutamate (R02283, EC 2.6.1.11). Catalysed by acetylornithine/N-succinyldiaminopimelate aminotransferase: ABJ384_09400.
* Long-chain aldehyde <=> Long-chain acyl-CoA. Long-chain aldehyde + CoA + NADP+ <=> Long-chain acyl-CoA + NADPH + H+ (R02620, EC 1.2.1.-). Catalysed by fatty acyl-CoA reductase: ABJ384_01360.
* (S)-3-Hydroxybutanoyl-CoA <=> Crotonoyl-CoA. (S)-3-Hydroxybutanoyl-CoA <=> Crotonoyl-CoA + H2O (R03026, EC 4.2.1.17). Catalysed by 3-hydroxyacyl-CoA dehydrogenase / enoyl-CoA hydratase / 3-hydroxybutyryl-CoA epimerase / enoyl-CoA isomerase: fadB.
* 5'-Phosphoribosyl-N-formylglycinamide <=> 2-(Formamido)-N1-(5'-phosphoribosyl)acetamidine. ATP + 5'-Phosphoribosyl-N-formylglycinamide + L-Glutamine + H2O <=> ADP + Orthophosphate + 2-(Formamido)-N1-(5'-phosphoribosyl)acetamidine + L-Glutamate (R04463, EC 6.3.5.3). Catalysed by phosphoribosylformylglycinamidine synthase: purL (ABJ384_09810).
* 2-(Formamido)-N1-(5'-phosphoribosyl)acetamidine <=> Aminoimidazole ribotide. ATP + 2-(Formamido)-N1-(5'-phosphoribosyl)acetamidine <=> ADP + Orthophosphate + Aminoimidazole ribotide (R04208, EC 6.3.3.1). Catalysed by phosphoribosylformylglycinamidine cyclo-ligase: purM (ABJ384_09920).
* 1-(5-Phospho-D-ribosyl)-5-amino-4-imidazolecarboxylate <=> 1-(5'-Phosphoribosyl)-5-amino-4-(N-succinocarboxamide)-imidazole. ATP + 1-(5-Phospho-D-ribosyl)-5-amino-4-imidazolecarboxylate + L-Aspartate <=> ADP + Orthophosphate + 1-(5'-Phosphoribosyl)-5-amino-4-(N-succinocarboxamide)-imidazole (R04591, EC 6.3.2.6). Catalysed by phosphoribosylaminoimidazole-succinocarboxamide synthase: purC (ABJ384_00290).
* 1-(5'-Phosphoribosyl)-5-amino-4-(N-succinocarboxamide)-imidazole <=> 1-(5'-Phosphoribosyl)-5-amino-4-imidazolecarboxamide. 1-(5'-Phosphoribosyl)-5-amino-4-(N-succinocarboxamide)-imidazole <=> Fumarate + 1-(5'-Phosphoribosyl)-5-amino-4-imidazolecarboxamide (R04559, EC 4.3.2.2). Catalysed by adenylosuccinate lyase: purB (ABJ384_09460).
* 1-(5'-Phosphoribosyl)-5-amino-4-imidazolecarboxamide <=> 1-(5'-Phosphoribosyl)-5-formamido-4-imidazolecarboxamide. 10-Formyltetrahydrofolate + 1-(5'-Phosphoribosyl)-5-amino-4-imidazolecarboxamide <=> Tetrahydrofolate + 1-(5'-Phosphoribosyl)-5-formamido-4-imidazolecarboxamide (R04560, EC 2.1.2.3). Catalysed by phosphoribosylaminoimidazolecarboxamide formyltransferase / IMP cyclohydrolase: purH.
* (2S,3S)-3-Hydroxy-2-methylbutanoyl-CoA <=> 2-Methylacetoacetyl-CoA. (2S,3S)-3-Hydroxy-2-methylbutanoyl-CoA + NAD+ <=> 2-Methylacetoacetyl-CoA + NADH + H+ (R04203, EC 1.1.1.35). Catalysed by 3-hydroxyacyl-CoA dehydrogenase / enoyl-CoA hydratase / 3-hydroxybutyryl-CoA epimerase / enoyl-CoA isomerase: fadB.
* (2S,3S)-3-Hydroxy-2-methylbutanoyl-CoA <=> 2-Methylbut-2-enoyl-CoA. (2S,3S)-3-Hydroxy-2-methylbutanoyl-CoA <=> 2-Methylbut-2-enoyl-CoA + H2O (R04204, EC 4.2.1.17). Catalysed by 3-hydroxyacyl-CoA dehydrogenase / enoyl-CoA hydratase / 3-hydroxybutyryl-CoA epimerase / enoyl-CoA isomerase: fadB.
* 2-Octaprenyl-3-methyl-5-hydroxy-6-methoxy-1,4-benzoquinone <=> Ubiquinone-8. 2-Octaprenyl-3-methyl-5-hydroxy-6-methoxy-1,4-benzoquinone + S-Adenosyl-L-methionine <=> Ubiquinone-8 + S-Adenosyl-L-homocysteine (R05614, EC 2.1.1.64). Catalysed by 2-polyprenyl-6-hydroxyphenyl methylase / 3-demethylubiquinone-9 3-methyltransferase: ubiG.
* UDP-glucose <=> D-Glucose 1-phosphate. UTP + D-Glucose 1-phosphate <=> Diphosphate + UDP-glucose (R00289, EC 2.7.7.9). Catalysed by UTP--glucose-1-phosphate uridylyltransferase: galU (ABJ384_14195).
* alpha,alpha'-Trehalose 6-phosphate <=> alpha,alpha-Trehalose. alpha,alpha'-Trehalose 6-phosphate + H2O <=> alpha,alpha-Trehalose + Orthophosphate (R02778, EC 3.1.3.12). Catalysed by trehalose 6-phosphate phosphatase: otsB (ABJ384_07440).

## Modules complete in this genome
* Shikimate pathway, phosphoenolpyruvate + erythrose-4P => chorismate (M00022)
* Tryptophan biosynthesis, chorismate => tryptophan (M00023)
* Phenylalanine biosynthesis, chorismate => phenylpyruvate => phenylalanine (M00024)
* Histidine biosynthesis, PRPP => histidine (M00026)
* Glyoxylate cycle (M00012)
* Leucine biosynthesis, 2-oxoisovalerate => 2-oxoisocaproate (M00432)
